blankName (saracardoso/Metabolic_Models): CoA synthesis
Organism: Homo sapiens
3 reactions and 1 gene.

1. Pyrophasphatase (Dephospho Coenzyme A, Extracellular) (MAR08204)
   H2O + dephospho-CoA -> AMP + 2 H+ + phosphopantetheine  (extracellular)
   MetaNetX MNXR97763 Closed in the default model.

2. Phosphatase, Extracellular (MAR08984)
   H2O + phosphopantetheine -> Pi + pantetheine  (extracellular)
   MetaNetX MNXR102343 Closed in the default model.

3. Phosphopantothenate-Cysteine Ligase (MAR11416), EC 3.1.3.4
   ATP + cysteine + D-4-phosphopantothenate -> (R)-4-phosphopantothenoyl-cysteine + AMP + H+ + PPi  (cytosol)
   Genes: PPCS
   MetaNetX MNXR103120